Organism: Homo sapiens
Category: Metabolic

Description:
A triglyceride (TG, triacylglycerol, TAG, or triacylglyceride) is an ester derived from glycerol and three fatty acids. Triglycerides are the main constituents of body fat in humans and other animals, as well as vegetable fat. They are also present in the blood to enable the bidirectional transference of adipose fat and blood glucose from the liver, and are a major component of human skin oils. (Wikipedia) De novo biosynthesis of triglycerides is also known as the phosphatidic acid pathway, and it is mainly associated with the liver and adipose tissue. All membrane-localized enzymes are coloured dark green in the image. First, dihydroxyacetone phosphate (or glycerone phosphate) from glycolysis is used by the cytosolic enzyme glycerol-3-phosphate dehydrogenase [NAD(+)] to synthesize sn-glycerol 3-phosphate. Second, the mitochondrial outer membrane enzyme glycerol-3-phosphate acyltransferase esterifies an acyl-group to the sn-1 position of sn-glycerol 3-phosphate to form 1-acyl-sn-glycerol 3-phosphate (lysophosphatidic acid or LPA). The next three steps are localized to the endoplasmic reticulum membrane. The enzyme 1-acyl-sn-glycerol-3-phosphate acyltransferase converts LPA into phosphatidic acid (1,2-diacyl-sn-glycerol 3-phosphate) by esterifying an acyl-group to the sn-2 position of the glycerol backbone. Next, magnesium-dependent phosphatidate phosphatase catalyzes the conversion of phosphatidic acid into diacylglycerol. Last, the enzyme diacylglycerol O-acyltransferase synthesizes triacylglycerol from diacylglycerol and a fatty acyl-CoA.

Reactions:
1. NADH + Dihydroxyacetone phosphate + Hydrogen Ion => NAD + Glycerol 3-phosphate; catalysed by Glycerol-3-phosphate dehydrogenase [NAD(+)], cytoplasmic (GPD1)
2. Myristoleoyl-CoA + Glycerol 3-phosphate => Coenzyme A + LPA(14:1(9Z)/0:0); catalysed by Glycerol-3-phosphate acyltransferase 1, mitochondrial (GPAM)
3. Stearoyl-CoA + LPA(14:1(9Z)/0:0) => Coenzyme A + PA(14:1(9Z)/18:0); catalysed by 1-acyl-sn-glycerol-3-phosphate acyltransferase alpha (AGPAT1)
4. Water + PA(14:1(9Z)/18:0) => DG(14:1(9Z)/18:0/0:0) + Phosphate; catalysed by Phosphatidate phosphatase LPIN1 (LPIN1)
5. Arachidonyl-CoA + DG(14:1(9Z)/18:0/0:0) => Coenzyme A + TG(14:1(9Z)/18:0/20:4(5Z,8Z,11Z,14Z)); catalysed by Diacylglycerol O-acyltransferase 1 (DGAT1)

Linked pathways:
Glycolysis via Dihydroxyacetone phosphate

Proteins:
Glycerol-3-phosphate acyltransferase 1, mitochondrial (GPAM, Q9HCL2); Glycerol-3-phosphate dehydrogenase [NAD(+)], cytoplasmic (GPD1, P21695); 1-acyl-sn-glycerol-3-phosphate acyltransferase alpha (AGPAT1, Q99943); Diacylglycerol O-acyltransferase 1 (DGAT1, O75907); Phosphatidate phosphatase LPIN1 (LPIN1, Q14693)

Metabolites:
Arachidonyl-CoA; Coenzyme A; DG(14:1(9Z)/18:0/0:0); Dihydroxyacetone phosphate; Glycerol 3-phosphate; Hydrogen Ion; LPA(14:1(9Z)/0:0); Myristoleoyl-CoA; NAD; NADH; PA(14:1(9Z)/18:0); Phosphate; Stearoyl-CoA; TG(14:1(9Z)/18:0/20:4(5Z,8Z,11Z,14Z)); Water

References:
PMID 18238778, PMID 21873652, PMID 16214399, PMID 8944226, PMID 24549054, PMID 7772607, PMID 14702039, PMID 17974005

Pathway: De Novo Triacylglycerol Biosynthesis TG(14:1(9Z)/18:0/20:4(5Z,8Z,11Z,14Z)) (SMP0020709, PW021584)